Gut microbiome atlas model msp_0063: Citrate cycle (TCA cycle)
Organism: Bacteroides clarus (metagenomic species pangenome msp_0063)
13 reactions.
The model file names no subsystems; reactions are grouped by the subsystem or pathway that their identifiers have in BiGG, VMH, KEGG or MetaCyc, so a group may be only a fragment of its pathway.

1. Oxalosuccinate:NADP+ oxidoreductase (decarboxylating), EC 1.1.1.42
   H+ + Oxalosuccinate -> CO2 + 2-Oxoglutarate  (cytosol)

2. 2-oxoglutarate:ferredoxin oxidoreductase (decarboxylating), EC 1.2.7.3
   CoA + 2-Oxoglutarate + 2 Oxidizedferredoxin -> CO2 + 2 H+ + Succinyl-CoA + 2 Reducedferredoxin  (cytosol)

3. Succinate:CoA ligase (ADP-forming), EC 6.2.1.4, 6.2.1.5
   ATP + CoA + Succinate <-> ADP + Phosphate + Succinyl-CoA  (cytosol)

4. succinyl-CoA:enzyme N6-(dihydrolipoyl)lysine S-succinyltransferase, EC 2.3.1.61
   Succinyl-CoA + Dihydrolipoamide <-> CoA + S-Succinyldihydrolipoamide  (cytosol)

5. (S)-malate:NAD+ oxidoreductase, EC 1.1.1.37
   NAD + L-Malate <-> NADH + Oxaloacetate + H+  (cytosol)

6. Pyruvate:carbon-dioxide ligase (ADP-forming), EC 6.4.1.1
   ATP + Pyruvate + H2CO3 <-> ADP + Phosphate + Oxaloacetate + H+  (cytosol)

7. Citrate oxaloacetate-lyase ((pro-3S)-CH2COO- -> acetyl-CoA), EC 2.3.3.1, 2.3.3.3, 4.1.3.7
   H2O + Acetyl-CoA + Oxaloacetate -> CoA + H+ + Citrate  (cytosol)

8. citrate hydro-lyase, EC 4.2.1.3, 4.2.1.4
   Citrate <-> H2O + cis-Aconitate  (cytosol)

9. isocitrate hydro-lyase, EC 4.2.1.3
   Isocitrate <-> H2O + cis-Aconitate  (cytosol)

10. (S)-Malate hydro-lyase, EC 4.2.1.2
   L-Malate <-> H2O + Fumarate  (cytosol)

11. Succinate:ubiquinone oxidoreductase, EC 1.3.5.1
   Succinate + Q <-> Fumarate + QH2  (cytosol)

12. Isocitrate:NADP+ oxidoreductase (decarboxylating), EC 1.1.1.42
   NADPH + H+ + Oxalosuccinate -> NADP + Isocitrate  (cytosol)

13. Isocitrate:NAD+ oxidoreductase (decarboxylating), EC 1.1.1.41, 1.1.1.286
   NAD + Isocitrate -> NADH + CO2 + 2-Oxoglutarate  (cytosol)